Quorum sensing - Ralstonia pseudosolanacearum RS 476
KEGG pathway rpu02024
Organism: Ralstonia pseudosolanacearum RS 476 (Prokaryotes > Bacteria > Betaproteobacteria > Ralstonia)
Derived from the reference map by orthology, which does not show that the pathway is active here.
Only part of this genome's gene assignments is listed here.
Class: Cellular Processes > Cellular community - prokaryotes

Quorum sensing (QS) is a regulatory system that allows bacteria to share information about cell density and adjust gene expression accordingly. All QS bacteria produce and release chemical signal molecules called autoinducers (AIs) that increase in concentration as a function of cell density. The most commonly studied AIs belong to one of the following three categories: acylated homoserine lactones, also referred to as AI-1, used by Gram-negative bacteria; peptide signals, used by Gram-positive bacteria; and AI-2, used by both Gram-negative and Gram-positive bacteria. QS can be divided into at least 4 steps: production of AIs by the bacterial cell; release of AIs, either actively or passively, into the surrounding environment; recognition of AIs by specific receptors; and leading to changes in gene regulation once they exceed a threshold concentration. The processes controlled by QS include virulence, competence, conjugation, antibiotic production, motility, sporulation, and biofilm formation.

Genes
- CDC45_01640: phospholipase C, phosphocholine-specific [K01114; EC 3.1.4.3]
- CDC45_03850: 3-deoxy-7-phosphoheptulonate synthase [K01626; EC 2.5.1.54]
- CDC45_13535: 3-deoxy-7-phosphoheptulonate synthase [K01626; EC 2.5.1.54]
- CDC45_14685: anthranilate synthase component I [K01657; EC 4.1.3.27]
- CDC45_14690: aminodeoxychorismate/anthranilate synthase component II [K01658; EC 4.1.3.27]
- CDC45_00330: AMP-dependent synthetase [K01897; EC 6.2.1.3]
- CDC45_14545: long-chain-fatty-acid--CoA ligase [K01897; EC 6.2.1.3]
- CDC45_11450: ABC transporter substrate-binding protein [K01999]
- CDC45_12360: branched-chain amino acid ABC transporter substrate-binding protein [K01999]
- CDC45_17025: branched-chain amino acid ABC transporter substrate-binding protein [K01999]
- CDC45_17090: ABC transporter permease [K01999]
- CDC45_14590: ABC transporter ATP-binding protein [K02031]
- CDC45_14585: ABC transporter ATP-binding protein [K02032]
- CDC45_09710: ABC transporter substrate-binding protein [K02035]
- CDC45_10260: ABC transporter substrate-binding protein [K02035]
- CDC45_14605: ABC transporter substrate-binding protein [K02035]
- CDC45_24740: flagellar transcriptional activator FlhD [K02403]
- CDC45_14430: protein translocase subunit SecA [K03070; EC 7.4.2.8]
- CDC45_01825: protein-export protein SecB [K03071]
- CDC45_15495: preprotein translocase subunit SecE [K03073]
- CDC45_10535: preprotein translocase subunit SecG [K03075]
- CDC45_15290: preprotein translocase subunit SecY [K03076]
- CDC45_14310: signal recognition particle protein [K03106; EC 3.6.5.4]
- CDC45_01975: signal recognition particle-docking protein FtsY [K03110]
- CDC45_13825: preprotein translocase subunit YajC [K03210]
- CDC45_00020: membrane protein insertase YidC [K03217]
- trbL (CDC45_13115): P-type conjugative transfer protein TrbL [K07344]
- CDC45_14900: two-component sensor histidine kinase [K10916; EC 2.7.13.3, 3.1.3.-]
- ribD (CDC45_03705): riboflavin biosynthesis protein RibD [K11752; EC 3.5.4.26, 1.1.1.193]
- CDC45_03555: glycosyl transferase family 2 [K12990; EC 2.4.1.-]
- CDC45_16810: acyl-homoserine-lactone synthase [K13061; EC 2.3.1.184]
- CDC45_21505: N-acylhomoserine lactone synthase [K13061; EC 2.3.1.184]
- mprA (CDC45_13500): MprA protease, GlyGly-CTERM protein-sorting domain-containing form [K14645; EC 3.4.21.-]
- mprA (CDC45_13505): MprA protease, GlyGly-CTERM protein-sorting domain-containing form [K14645; EC 3.4.21.-]
- trbJ (CDC45_13125): conjugal transfer protein TrbJ [K20266]
- CDC45_23555: type I secretion C-terminal target domain-containing protein [K20276]
- trbB (CDC45_13145): P-type conjugative transfer ATPase TrbB [K20527; EC 7.4.2.8]
- CDC45_13140: conjugal transfer protein TrbC [K20528]
- CDC45_13135: conjugal transfer protein TrbD [K20529]
- CDC45_13130: conjugal transfer protein TrbE [K20530; EC 7.4.2.8]
- CDC45_13110: conjugal transfer protein TrbF [K20531]
- trbG (CDC45_13105): P-type conjugative transfer protein TrbG [K20532]
- CDC45_13100: conjugal transfer protein TrbI [K20533]
